Transport, periplasmatic in Escherichia coli H494 (part 4 of 6)
Subsystem of AGORA2 Escherichia coli H494, a genome-scale metabolic model of Escherichia coli H494, version 2.01. It holds 1152 reactions.

576. Glycyl-L-aspartate transport via ABC system, periplasmatic (GLYASPabcpp)
   ATP [cytosol] + Glycyl-L-aspartate [periplasm] + Water [cytosol] => ADP [cytosol] + Glycyl-L-aspartate [cytosol] + proton [cytosol] + hydrogenphosphate [cytosol]

577. glycine betaine diffusion extracellular to periplasm (GLYBtex)
   glycine betaine [extracellular space] <=> glycine betaine [periplasm]

578. Glycine betaine transport via ABC system, periplasmatic (GLYBabcpp)
   ATP [cytosol] + glycine betaine [periplasm] + Water [cytosol] => ADP [cytosol] + glycine betaine [cytosol] + proton [cytosol] + hydrogenphosphate [cytosol]

579. Glycine betaine transport via proton symport, reversible, periplasmatic (GLYBt2rpp)
   glycine betaine [periplasm] + proton [periplasm] <=> glycine betaine [cytosol] + proton [cytosol]

580. Glycerol 3-phosphate diffusion extracellular to periplasm (GLYC3Ptex)
   Glycerol 3-phosphate [extracellular space] <=> Glycerol 3-phosphate [periplasm]

581. sn-Glycerol 3-phosphate transport via ABC system, periplasmatic (GLYC3Pabcpp), EC 3.6.3.20
   ATP [cytosol] + Glycerol 3-phosphate [periplasm] + Water [cytosol] => ADP [cytosol] + Glycerol 3-phosphate [cytosol] + proton [cytosol] + hydrogenphosphate [cytosol]

582. glycerol-3-phosphate transport in via proton symport irreversible, periplasmatic (GLYC3Ptipp)
   Glycerol 3-phosphate [periplasm] + proton [periplasm] => Glycerol 3-phosphate [cytosol] + proton [cytosol]

583. Gly-Cys diffusion extracellular to periplasm (GLYCYStex)
   Gly-Cys [extracellular space] <=> Gly-Cys [periplasm]

584. Gly-Cys ABC transporter, periplasmatic (GLYCYSabcpp)
   ATP [cytosol] + Gly-Cys [periplasm] + Water [cytosol] => ADP [cytosol] + Gly-Cys [cytosol] + proton [cytosol] + hydrogenphosphate [cytosol]

585. Glycerol diffusion extracellular to periplasm (GLYCtex)
   Glycerol [extracellular space] <=> Glycerol [periplasm]

586. Glycerol Transport via Channel, periplasmatic (GLYCtpp)
   Glycerol [cytosol] <=> Glycerol [periplasm]

587. Glycyl-L-glutamine diffusion extracellular to periplasm (GLYGLNtex)
   Glycyl-L-glutamine [extracellular space] <=> Glycyl-L-glutamine [periplasm]

588. Glycyl-L-glutamine transport via ABC system, periplasmatic (GLYGLNabcpp)
   ATP [cytosol] + Glycyl-L-glutamine [periplasm] + Water [cytosol] => ADP [cytosol] + Glycyl-L-glutamine [cytosol] + proton [cytosol] + hydrogenphosphate [cytosol]

589. Glycyl-L-glutamate diffusion extracellular to periplasm (GLYGLUtex)
   Glycyl-L-glutamate [extracellular space] <=> Glycyl-L-glutamate [periplasm]

590. Glycyl-L-glutamate transport via ABC system, periplasmatic (GLYGLUabcpp)
   ATP [cytosol] + Glycyl-L-glutamate [periplasm] + Water [cytosol] => ADP [cytosol] + Glycyl-L-glutamate [cytosol] + proton [cytosol] + hydrogenphosphate [cytosol]

591. Glycylleucine diffusion extracellular to periplasm (GLYLEUtex)
   Glycylleucine [extracellular space] <=> Glycylleucine [periplasm]

592. Transport of Glycylleucine by the Apical Pept1 Amino Acid Transporters, periplasmatic (GLYLEUPEPT1tcpp)
   Glycylleucine [periplasm] + proton [periplasm] => Glycylleucine [cytosol] + proton [cytosol]

593. Glycyl-L-methionine diffusion extracellular to periplasm (GLYMETtex)
   Glycyl-L-methionine [extracellular space] <=> Glycyl-L-methionine [periplasm]

594. Glycyl-L-methionine transport via ABC system, periplasmatic (GLYMETabcpp)
   ATP [cytosol] + Glycyl-L-methionine [periplasm] + Water [cytosol] => ADP [cytosol] + Glycyl-L-methionine [cytosol] + proton [cytosol] + hydrogenphosphate [cytosol]

595. Glycylphenylalanine diffusion extracellular to periplasm (GLYPHEtex)
   Glycylphenylalanine [extracellular space] <=> Glycylphenylalanine [periplasm]

596. Glycyl-L-phenylalanine transport via ABC system, periplasmatic (GLYPHEabcpp)
   ATP [cytosol] + Glycylphenylalanine [periplasm] + Water [cytosol] => ADP [cytosol] + Glycylphenylalanine [cytosol] + proton [cytosol] + hydrogenphosphate [cytosol]

597. Glycylproline diffusion extracellular to periplasm (GLYPROtex)
   Glycylproline [extracellular space] <=> Glycylproline [periplasm]

598. Glycyl-L-proline transport via ABC system, periplasmatic (GLYPROabcpp)
   ATP [cytosol] + Glycylproline [periplasm] + Water [cytosol] => ADP [cytosol] + Glycylproline [cytosol] + proton [cytosol] + hydrogenphosphate [cytosol]

599. Glycyl-L-tyrosine diffusion extracellular to periplasm (GLYTYRtex)
   Glycyl-L-tyrosine [extracellular space] <=> Glycyl-L-tyrosine [periplasm]

600. Glycyl-L-tyrosine transport via ABC system, periplasmatic (GLYTYRabcpp)
   ATP [cytosol] + Glycyl-L-tyrosine [periplasm] + Water [cytosol] => ADP [cytosol] + Glycyl-L-tyrosine [cytosol] + proton [cytosol] + hydrogenphosphate [cytosol]

601. Glycine diffusion extracellular to periplasm (GLYtex)
   Glycine [extracellular space] <=> Glycine [periplasm]

602. Glycine Reversible Transport via Proton Symport, periplasmatic (GLYt2rpp)
   Glycine [periplasm] + proton [periplasm] <=> Glycine [cytosol] + proton [cytosol]

603. Gemfibrozil 1-O-Beta-Glucuronide diffusion extracellular to periplasm (GMFL_GLCtex)
   Gemfibrozil 1-O-Beta-Glucuronide [extracellular space] <=> Gemfibrozil 1-O-Beta-Glucuronide [periplasm]

604. Glucuronate transport in via proton symport Gemfibrozil 1-O-Beta-Glucuronide, periplasmatic (GMFL_GLCt2pp)
   Gemfibrozil 1-O-Beta-Glucuronide [periplasm] + proton [periplasm] => Gemfibrozil 1-O-Beta-Glucuronide [cytosol] + proton [cytosol]

605. M3 Glucuronide diffusion extracellular to periplasm (GMFL_MIII_GLCtex)
   M3 Glucuronide [extracellular space] <=> M3 Glucuronide [periplasm]

606. Glucuronate transport in via proton symport M3 Glucuronide, periplasmatic (GMFL_MIII_GLCt2pp)
   M3 Glucuronide [periplasm] + proton [periplasm] => M3 Glucuronide [cytosol] + proton [cytosol]

607. beta-glucuronidase reaction product export Gemfibrozil M3 (Benzoic Acid Metabolite), periplasmatic (GMFL_MIIItepp)
   Gemfibrozil M3 (Benzoic Acid Metabolite) [cytosol] => Gemfibrozil M3 (Benzoic Acid Metabolite) [periplasm]

608. Gemfibrozil M3 (Benzoic Acid Metabolite) diffusion extracellular to periplasm (GMFL_MIIItex)
   Gemfibrozil M3 (Benzoic Acid Metabolite) [extracellular space] <=> Gemfibrozil M3 (Benzoic Acid Metabolite) [periplasm]

609. M2 Glucuronide diffusion extracellular to periplasm (GMFL_MII_GLCtex)
   M2 Glucuronide [extracellular space] <=> M2 Glucuronide [periplasm]

610. Glucuronate transport in via proton symport M2 Glucuronide, periplasmatic (GMFL_MII_GLCt2pp)
   M2 Glucuronide [periplasm] + proton [periplasm] => M2 Glucuronide [cytosol] + proton [cytosol]

611. beta-glucuronidase reaction product export Gemfibrozil M2 (Benzyl Alcohol Metabolite), periplasmatic (GMFL_MIItepp)
   Gemfibrozil M2 (Benzyl Alcohol Metabolite) [cytosol] => Gemfibrozil M2 (Benzyl Alcohol Metabolite) [periplasm]

612. Gemfibrozil M2 (Benzyl Alcohol Metabolite) diffusion extracellular to periplasm (GMFL_MIItex)
   Gemfibrozil M2 (Benzyl Alcohol Metabolite) [extracellular space] <=> Gemfibrozil M2 (Benzyl Alcohol Metabolite) [periplasm]

613. M1 Glucuronide diffusion extracellular to periplasm (GMFL_MI_GLCtex)
   M1 Glucuronide [extracellular space] <=> M1 Glucuronide [periplasm]

614. Glucuronate transport in via proton symport M1 Glucuronide, periplasmatic (GMFL_MI_GLCt2pp)
   M1 Glucuronide [periplasm] + proton [periplasm] => M1 Glucuronide [cytosol] + proton [cytosol]

615. beta-glucuronidase reaction product export Gemfibrozil M1 (4-Ring Hydroxylated Metabolite), periplasmatic (GMFL_MItepp)
   Gemfibrozil M1 (4-Ring Hydroxylated Metabolite) [cytosol] => Gemfibrozil M1 (4-Ring Hydroxylated Metabolite) [periplasm]

616. Gemfibrozil M1 (4-Ring Hydroxylated Metabolite) diffusion extracellular to periplasm (GMFL_MItex)
   Gemfibrozil M1 (4-Ring Hydroxylated Metabolite) [extracellular space] <=> Gemfibrozil M1 (4-Ring Hydroxylated Metabolite) [periplasm]

617. beta-glucuronidase reaction product export Gemfibrozil, periplasmatic (GMFLtepp)
   Gemfibrozil [cytosol] => Gemfibrozil [periplasm]

618. Gemfibrozil diffusion extracellular to periplasm (GMFLtex)
   Gemfibrozil [extracellular space] <=> Gemfibrozil [periplasm]

619. Guanosine diffusion extracellular to periplasm (GSNtex)
   Guanosine [extracellular space] <=> Guanosine [periplasm]

620. Guanosine Transport in via Proton Symport Reversible, periplasmatic (GSNt2rpp)
   Guanosine [periplasm] + proton [periplasm] <=> Guanosine [cytosol] + proton [cytosol]

621. glucuronide-thiomethyl-acetaminophen conjugate diffusion extracellular to periplasm (GTACMPtex)
   glucuronide-thiomethyl-acetaminophen conjugate [extracellular space] <=> glucuronide-thiomethyl-acetaminophen conjugate [periplasm]

622. Glucuronate transport in via proton symport glucuronide-thiomethyl-acetaminophen conjugate, periplasmatic (GTACMPt2pp)
   glucuronide-thiomethyl-acetaminophen conjugate [periplasm] + proton [periplasm] => glucuronide-thiomethyl-acetaminophen conjugate [cytosol] + proton [cytosol]

623. Water diffusion extracellular to periplasm (H2Otex)
   Water [extracellular space] <=> Water [periplasm]

624. H2O Transport via Diffusion, periplasmatic (H2Otpp)
   Water [periplasm] <=> Water [cytosol]

625. hydrogen transport, periplasmatic (H2tdpp)
   Hydrogen [cytosol] <=> Hydrogen [periplasm]

626. Hydrogen diffusion extracellular to periplasm (H2tex)
   Hydrogen [extracellular space] <=> Hydrogen [periplasm]

627. Hexadecanoate (n-C16:0) diffusion extracellular to periplasm (HDCAtex)
   Hexadecanoate (n-C16:0) [extracellular space] <=> Hexadecanoate (n-C16:0) [periplasm]

628. Hexadecanoate transport via proton symport, periplasmatic (HDCAt2pp)
   proton [periplasm] + Hexadecanoate (n-C16:0) [periplasm] => proton [cytosol] + Hexadecanoate (n-C16:0) [cytosol]

629. hexanesulfonate diffusion extracellular to periplasm (HEXStex)
   hexanesulfonate [extracellular space] <=> hexanesulfonate [periplasm]

630. hexanesulfonate transport via ABC system, periplasmatic (HEXSabcpp)
   ATP [cytosol] + Water [cytosol] + hexanesulfonate [periplasm] => ADP [cytosol] + proton [cytosol] + hexanesulfonate [cytosol] + hydrogenphosphate [cytosol]

631. Mercury (Hg+2) ABC transporter, periplasmatic (HG2abcpp)
   ATP [cytosol] + Water [cytosol] + Hg2+ [cytosol] => ADP [cytosol] + proton [cytosol] + Hg2+ [periplasm] + hydrogenphosphate [cytosol]

632. Hg2+ diffusion extracellular to periplasm (HG2tex)
   Hg2+ [extracellular space] <=> Hg2+ [periplasm]

633. L-histidine diffusion extracellular to periplasm (HIS_Ltex)
   L-histidine [extracellular space] <=> L-histidine [periplasm]

634. Transport of L-Histidine by Y+ Transporter, periplasmatic (HISCAT1pp)
   L-histidine [cytosol] <=> L-histidine [periplasm]

635. L-histidine transport via ABC system, periplasmatic (HISabcpp), EC 3.6.3.21
   ATP [cytosol] + Water [cytosol] + L-histidine [periplasm] => ADP [cytosol] + proton [cytosol] + L-histidine [cytosol] + hydrogenphosphate [cytosol]

636. L histidine transport in via proton symport, periplasmatic (HISt2pp)
   proton [periplasm] + L-histidine [periplasm] => proton [cytosol] + L-histidine [cytosol]

637. Hesperetin 3,7-Diglucuronide diffusion extracellular to periplasm (HST_37_DIGLCtex)
   Hesperetin 3,7-Diglucuronide [extracellular space] <=> Hesperetin 3,7-Diglucuronide [periplasm]

638. Glucuronate transport in via proton symport Hesperetin 3 7-Diglucuronide, periplasmatic (HST_37_DIGLCt2pp)
   proton [periplasm] + Hesperetin 3,7-Diglucuronide [periplasm] => proton [cytosol] + Hesperetin 3,7-Diglucuronide [cytosol]

639. Hesperetin 3-O-Glucuronide 7-Sulfate diffusion extracellular to periplasm (HST_3GLC_7Stex)
   Hesperetin 3-O-Glucuronide 7-Sulfate [extracellular space] <=> Hesperetin 3-O-Glucuronide 7-Sulfate [periplasm]

640. Glucuronate transport in via proton symport Hesperetin 3-O-Glucuronide 7-Sulfate, periplasmatic (HST_3GLC_7St2pp)
   proton [periplasm] + Hesperetin 3-O-Glucuronide 7-Sulfate [periplasm] => proton [cytosol] + Hesperetin 3-O-Glucuronide 7-Sulfate [cytosol]

641. Hesperetin 3-O-Glucuronide (Aglycone Of Hesperidin) diffusion extracellular to periplasm (HST_3_GLCtex)
   Hesperetin 3-O-Glucuronide (Aglycone Of Hesperidin) [extracellular space] <=> Hesperetin 3-O-Glucuronide (Aglycone Of Hesperidin) [periplasm]

642. Glucuronate transport in via proton symport Hesperetin 3-O-Glucuronide (Aglycone Of Hesperidin), periplasmatic (HST_3_GLCt2pp)
   proton [periplasm] + Hesperetin 3-O-Glucuronide (Aglycone Of Hesperidin) [periplasm] => proton [cytosol] + Hesperetin 3-O-Glucuronide (Aglycone Of Hesperidin) [cytosol]

643. beta-glucuronidase reaction product export Hesperetin 3-O-Glucuronide (Aglycone Of Hesperidin), periplasmatic (HST_3_GLCtepp)
   Hesperetin 3-O-Glucuronide (Aglycone Of Hesperidin) [cytosol] => Hesperetin 3-O-Glucuronide (Aglycone Of Hesperidin) [periplasm]

644. beta-glucuronidase reaction product export Hesperetin 3-O-Sulfate, periplasmatic (HST_3_Stepp)
   Hesperetin 3-O-Sulfate [cytosol] => Hesperetin 3-O-Sulfate [periplasm]

645. Hesperetin 3-O-Sulfate diffusion extracellular to periplasm (HST_3_Stex)
   Hesperetin 3-O-Sulfate [extracellular space] <=> Hesperetin 3-O-Sulfate [periplasm]

646. Hesperetin 7-O-Glucuronide 3-Sulfate diffusion extracellular to periplasm (HST_7GLC_3Stex)
   Hesperetin 7-O-Glucuronide 3-Sulfate [extracellular space] <=> Hesperetin 7-O-Glucuronide 3-Sulfate [periplasm]

647. Glucuronate transport in via proton symport Hesperetin 7-O-Glucuronide 3-Sulfate, periplasmatic (HST_7GLC_3St2pp)
   proton [periplasm] + Hesperetin 7-O-Glucuronide 3-Sulfate [periplasm] => proton [cytosol] + Hesperetin 7-O-Glucuronide 3-Sulfate [cytosol]

648. Hesperetin 7-O-Glucuronide (Aglycone Of Hesperidin) diffusion extracellular to periplasm (HST_7_GLCtex)
   Hesperetin 7-O-Glucuronide (Aglycone Of Hesperidin) [extracellular space] <=> Hesperetin 7-O-Glucuronide (Aglycone Of Hesperidin) [periplasm]

649. Glucuronate transport in via proton symport Hesperetin 7-O-Glucuronide (Aglycone Of Hesperidin), periplasmatic (HST_7_GLCt2pp)
   proton [periplasm] + Hesperetin 7-O-Glucuronide (Aglycone Of Hesperidin) [periplasm] => proton [cytosol] + Hesperetin 7-O-Glucuronide (Aglycone Of Hesperidin) [cytosol]

650. beta-glucuronidase reaction product export Hesperetin 7-O-Glucuronide (Aglycone Of Hesperidin), periplasmatic (HST_7_GLCtepp)
   Hesperetin 7-O-Glucuronide (Aglycone Of Hesperidin) [cytosol] => Hesperetin 7-O-Glucuronide (Aglycone Of Hesperidin) [periplasm]

651. beta-glucuronidase reaction product export Hesperetin 7-O-Sulfate, periplasmatic (HST_7_Stepp)
   Hesperetin 7-O-Sulfate [cytosol] => Hesperetin 7-O-Sulfate [periplasm]

652. Hesperetin 7-O-Sulfate diffusion extracellular to periplasm (HST_7_Stex)
   Hesperetin 7-O-Sulfate [extracellular space] <=> Hesperetin 7-O-Sulfate [periplasm]

653. beta-glucuronidase reaction product export Hesperetin, periplasmatic (HSTtepp)
   Hesperetin [cytosol] => Hesperetin [periplasm]

654. Hesperetin diffusion extracellular to periplasm (HSTtex)
   Hesperetin [extracellular space] <=> Hesperetin [periplasm]

655. Hypoxanthine diffusion extracellular to periplasm (HXANtex)
   Hypoxanthine [extracellular space] <=> Hypoxanthine [periplasm]

656. Hypoxanthine transport irreversible, periplasmatic (HYXNtipp)
   Hypoxanthine [periplasm] => Hypoxanthine [cytosol]

657. proton diffusion extracellular to periplasm (Htex)
   proton [extracellular space] <=> proton [periplasm]

658. ibuprofen acyl glucuronide diffusion extracellular to periplasm (IBUPGLUCtex)
   ibuprofen acyl glucuronide [extracellular space] <=> ibuprofen acyl glucuronide [periplasm]

659. Glucuronate transport in via proton symport ibuprofen acyl glucuronide, periplasmatic (IBUPGLUCt2pp)
   proton [periplasm] + ibuprofen acyl glucuronide [periplasm] => proton [cytosol] + ibuprofen acyl glucuronide [cytosol]

660. beta-glucuronidase reaction product export ibuprofen-S, periplasmatic (IBUP_Stepp)
   ibuprofen-S [cytosol] => ibuprofen-S [periplasm]

661. ibuprofen-S diffusion extracellular to periplasm (IBUP_Stex)
   ibuprofen-S [extracellular space] <=> ibuprofen-S [periplasm]

662. L-Idonate diffusion extracellular to periplasm (IDON_Ltex)
   L-Idonate [extracellular space] <=> L-Idonate [periplasm]

663. L-idonate transport via proton symport, reversible, periplasmatic (IDONt2rpp), EC 3.6.3
   proton [periplasm] + L-Idonate [periplasm] <=> proton [cytosol] + L-Idonate [cytosol]

664. L-isoleucine diffusion extracellular to periplasm (ILE_Ltex)
   L-isoleucine [extracellular space] <=> L-isoleucine [periplasm]

665. L-isoleucine transport via ABC system, periplasmatic (ILEabcpp)
   ATP [cytosol] + Water [cytosol] + L-isoleucine [periplasm] => ADP [cytosol] + proton [cytosol] + L-isoleucine [cytosol] + hydrogenphosphate [cytosol]

666. L-isoleucine reversible transport via proton symport, periplasmatic (ILEt2rpp)
   proton [periplasm] + L-isoleucine [periplasm] <=> proton [cytosol] + L-isoleucine [cytosol]

667. Indomethacin Glucuronide diffusion extracellular to periplasm (IMN_GLCtex)
   Indomethacin Glucuronide [extracellular space] <=> Indomethacin Glucuronide [periplasm]

668. Glucuronate transport in via proton symport Indomethacin Glucuronide, periplasmatic (IMN_GLCt2pp)
   proton [periplasm] + Indomethacin Glucuronide [periplasm] => proton [cytosol] + Indomethacin Glucuronide [cytosol]

669. beta-glucuronidase reaction product export Indomethacin, periplasmatic (IMNtepp)
   Indomethacin [cytosol] => Indomethacin [periplasm]

670. Indomethacin diffusion extracellular to periplasm (IMNtex)
   Indomethacin [extracellular space] <=> Indomethacin [periplasm]

671. indole-3-acetate diffusion extracellular to periplasm (IND3ACtex)
   indole-3-acetate [extracellular space] <=> indole-3-acetate [periplasm]

672. Indole-3-acetate transport in via proton symport reversible, periplasmatic (IND3ACt2rpp)
   proton [periplasm] + indole-3-acetate [periplasm] <=> proton [cytosol] + indole-3-acetate [cytosol]

673. Indole diffusion extracellular to periplasm (INDOLEtex)
   Indole [extracellular space] <=> Indole [periplasm]

674. Indole transport via proton symport, reversible, periplasmatic (INDOLEt2rpp)
   proton [periplasm] + Indole [periplasm] <=> proton [cytosol] + Indole [cytosol]

675. Inosine diffusion extracellular to periplasm (INStex)
   Inosine [extracellular space] <=> Inosine [periplasm]

676. Inosine Transport in via Proton Symport, Reversible, periplasmatic (INSt2pp)
   proton [periplasm] + Inosine [periplasm] <=> proton [cytosol] + Inosine [cytosol]

677. Indanyl Glucuronide M1 diffusion extracellular to periplasm (INV_M1tex)
   Indanyl Glucuronide M1 [extracellular space] <=> Indanyl Glucuronide M1 [periplasm]

678. Glucuronate transport in via proton symport Indanyl Glucuronide M1, periplasmatic (INV_M1t2pp)
   proton [periplasm] + Indanyl Glucuronide M1 [periplasm] => proton [cytosol] + Indanyl Glucuronide M1 [cytosol]

679. beta-glucuronidase reaction product export Indinavir, periplasmatic (INVtepp)
   Indinavir [cytosol] => Indinavir [periplasm]

680. Indinavir diffusion extracellular to periplasm (INVtex)
   Indinavir [extracellular space] <=> Indinavir [periplasm]

681. Isethionic acid diffusion extracellular to periplasm (ISETACtex)
   Isethionic acid [extracellular space] <=> Isethionic acid [periplasm]

682. isethionate transport via ABC system, periplasmatic (ISETACabcpp)
   ATP [cytosol] + Water [cytosol] + Isethionic acid [periplasm] => ADP [cytosol] + proton [cytosol] + Isethionic acid [cytosol] + hydrogenphosphate [cytosol]

683. Isosorbide 5-Mononitrate 2-Beta-D-Glucuronide diffusion extracellular to periplasm (ISOSORBIDE_5MN_GLCtex)
   Isosorbide 5-Mononitrate 2-Beta-D-Glucuronide [extracellular space] <=> Isosorbide 5-Mononitrate 2-Beta-D-Glucuronide [periplasm]

684. Glucuronate transport in via proton symport Isosorbide 5-Mononitrate 2-Beta-D-Glucuronide, periplasmatic (ISOSORBIDE_5MN_GLCt2pp)
   proton [periplasm] + Isosorbide 5-Mononitrate 2-Beta-D-Glucuronide [periplasm] => proton [cytosol] + Isosorbide 5-Mononitrate 2-Beta-D-Glucuronide [cytosol]

685. beta-glucuronidase reaction product export Isosorbide 5-Mononitrate, periplasmatic (ISOSORBIDE_5MNtepp)
   Isosorbide 5-Mononitrate [cytosol] => Isosorbide 5-Mononitrate [periplasm]

686. Isosorbide 5-Mononitrate  diffusion extracellular to periplasm (ISOSORBIDE_5MNtex)
   Isosorbide 5-Mononitrate [extracellular space] <=> Isosorbide 5-Mononitrate [periplasm]

687. Ketoprofen Glucuronide diffusion extracellular to periplasm (KPROFEN_GLCtex)
   Ketoprofen Glucuronide [extracellular space] <=> Ketoprofen Glucuronide [periplasm]

688. Glucuronate transport in via proton symport Ketoprofen Glucuronide, periplasmatic (KPROFEN_GLCt2pp)
   proton [periplasm] + Ketoprofen Glucuronide [periplasm] => proton [cytosol] + Ketoprofen Glucuronide [cytosol]

689. beta-glucuronidase reaction product export Ketoprofen (2-(3-Benzoylphenyl)Propionic Acid), periplasmatic (KPROFENtepp)
   Ketoprofen (2-(3-Benzoylphenyl)Propionic Acid) [cytosol] => Ketoprofen (2-(3-Benzoylphenyl)Propionic Acid) [periplasm]

690. Ketoprofen (2-(3-Benzoylphenyl)Propionic Acid) diffusion extracellular to periplasm (KPROFENtex)
   Ketoprofen (2-(3-Benzoylphenyl)Propionic Acid) [extracellular space] <=> Ketoprofen (2-(3-Benzoylphenyl)Propionic Acid) [periplasm]

691. potassium diffusion extracellular to periplasm (Ktex)
   potassium [extracellular space] <=> potassium [periplasm]

692. potassium transport via uniport reversible (facilitated diffusion), periplasmatic (Kt1rpp)
   potassium [periplasm] <=> potassium [cytosol]

693. potassium proton antiporter irreversible, periplasmatic (Kt3pp)
   proton [periplasm] + potassium [cytosol] => proton [cytosol] + potassium [periplasm]

694. Lactulose diffusion extracellular to periplasm (LACTLtex)
   Lactulose [extracellular space] <=> Lactulose [periplasm]

695. Lactulose transport via proton symport, periplasmatic (LACTLtpp)
   proton [periplasm] + Lactulose [periplasm] <=> proton [cytosol] + Lactulose [cytosol]

696. D-lactate diffusion extracellular to periplasm (LAC_Dtex)
   D-lactate [extracellular space] <=> D-lactate [periplasm]

697. D-Lactate Transport via Proton Symport, periplasmatic (D_LACt2pp)
   proton [periplasm] + D-lactate [periplasm] <=> proton [cytosol] + D-lactate [cytosol]

698. L-lactate diffusion extracellular to periplasm (LAC_Ltex)
   L-lactate [extracellular space] <=> L-lactate [periplasm]

699. L-Lactate Reversible Transport via Proton Symport, periplasmatic (L_LACt2rpp)
   proton [periplasm] + L-lactate [periplasm] <=> proton [cytosol] + L-lactate [cytosol]

700. Lactose diffusion extracellular to periplasm (LCTStex)
   Lactose [extracellular space] <=> Lactose [periplasm]

701. lactose transport via ABC system (import), periplasmatic (LCTSabcpp)
   ATP [cytosol] + Water [cytosol] + Lactose [periplasm] => ADP [cytosol] + proton [cytosol] + Lactose [cytosol] + hydrogenphosphate [cytosol]

702. Lactose transport via proton symport, periplasmatic (LCTStpp)
   proton [periplasm] + Lactose [periplasm] <=> proton [cytosol] + Lactose [cytosol]

703. L-cysteate(1-) diffusion extracellular to periplasm (LCYSTtex)
   L-cysteate(1-) [extracellular space] <=> L-cysteate(1-) [periplasm]

704. L-cysteate transport via ABC system, periplasmatic (LCYSTabcpp)
   L-cysteate(1-) [periplasm] + ATP [cytosol] + Water [cytosol] => L-cysteate(1-) [cytosol] + ADP [cytosol] + proton [cytosol] + hydrogenphosphate [cytosol]

705. L-leucine diffusion extracellular to periplasm (LEU_Ltex)
   L-leucine [extracellular space] <=> L-leucine [periplasm]

706. L-leucine transport via ABC system, periplasmatic (LEUabcpp)
   ATP [cytosol] + Water [cytosol] + L-leucine [periplasm] => ADP [cytosol] + proton [cytosol] + L-leucine [cytosol] + hydrogenphosphate [cytosol]

707. L-leucine reversible transport via proton symport, periplasmatic (LEUt2rpp)
   proton [periplasm] + L-leucine [periplasm] <=> proton [cytosol] + L-leucine [cytosol]

708. beta-glucuronidase reaction product export Losartan-E3174/ losartan-M6, periplasmatic (LST4EXPtepp)
   Losartan-E3174/ losartan-M6 [cytosol] => Losartan-E3174/ losartan-M6 [periplasm]

709. Losartan-E3174/ losartan-M6 diffusion extracellular to periplasm (LST4EXPtex)
   Losartan-E3174/ losartan-M6 [extracellular space] <=> Losartan-E3174/ losartan-M6 [periplasm]

710. Losartan-N1-glucuronide diffusion extracellular to periplasm (LSTN1GLUCtex)
   Losartan-N1-glucuronide [extracellular space] <=> Losartan-N1-glucuronide [periplasm]

711. Glucuronate transport in via proton symport Losartan-N1-glucuronide, periplasmatic (LSTN1GLUCt2pp)
   proton [periplasm] + Losartan-N1-glucuronide [periplasm] => proton [cytosol] + Losartan-N1-glucuronide [cytosol]

712. Losartan-M4 (glucuronide derivative) diffusion extracellular to periplasm (LSTNM4tex)
   Losartan-M4 (glucuronide derivative) [extracellular space] <=> Losartan-M4 (glucuronide derivative) [periplasm]

713. Glucuronate transport in via proton symport Losartan-M4 (glucuronide derivative), periplasmatic (LSTNM4t2pp)
   proton [periplasm] + Losartan-M4 (glucuronide derivative) [periplasm] => proton [cytosol] + Losartan-M4 (glucuronide derivative) [cytosol]

714. Losartan-N2-glucuronide / Losartan-M7 diffusion extracellular to periplasm (LSTNM7tex)
   Losartan-N2-glucuronide / Losartan-M7 [extracellular space] <=> Losartan-N2-glucuronide / Losartan-M7 [periplasm]

715. Glucuronate transport in via proton symport Losartan-N2-glucuronide / Losartan-M7, periplasmatic (LSTNM7t2pp)
   proton [periplasm] + Losartan-N2-glucuronide / Losartan-M7 [periplasm] => proton [cytosol] + Losartan-N2-glucuronide / Losartan-M7 [cytosol]

716. beta-glucuronidase reaction product export Losartan, periplasmatic (LSTNtepp)
   Losartan [cytosol] => Losartan [periplasm]

717. Losartan diffusion extracellular to periplasm (LSTNtex)
   Losartan [extracellular space] <=> Losartan [periplasm]

718. Glycodeoxycholic Acid diffusion extracellular to periplasm (M01989tex)
   Glycodeoxycholic Acid [extracellular space] <=> Glycodeoxycholic Acid [periplasm]

719. Maltohexaose diffusion extracellular to periplasm (MALTHXtex)
   Maltohexaose [extracellular space] <=> Maltohexaose [periplasm]

720. maltohexaose transport via ABC system, periplasmatic (MALTHXabcpp)
   ATP [cytosol] + Water [cytosol] + Maltohexaose [periplasm] => ADP [cytosol] + proton [cytosol] + Maltohexaose [cytosol] + hydrogenphosphate [cytosol]

721. maltotriose diffusion extracellular to periplasm (MALTTRtex)
   maltotriose [extracellular space] <=> maltotriose [periplasm]

722. Maltotriose transport via ABC system, periplasmatic (MALTTRabcpp), EC 3.6.3
   ATP [cytosol] + Water [cytosol] + maltotriose [periplasm] => ADP [cytosol] + proton [cytosol] + maltotriose [cytosol] + hydrogenphosphate [cytosol]

723. Maltose diffusion extracellular to periplasm (MALTtex)
   Maltose [extracellular space] <=> Maltose [periplasm]

724. maltose transport via ABC system, periplasmatic (MALTabcpp), EC 3.6.3.19
   ATP [cytosol] + Water [cytosol] + Maltose [periplasm] => ADP [cytosol] + proton [cytosol] + Maltose [cytosol] + hydrogenphosphate [cytosol]

725. maltose transport via PEP:Pyr PTS, periplasmatic (MALTptspp)
   Maltose [periplasm] + Phosphoenolpyruvate [cytosol] => Maltose 6-phosphate [cytosol] + Pyruvate [cytosol]

726. (S)-malate(2-) diffusion extracellular to periplasm (MAL_Ltex)
   L-malate [extracellular space] <=> L-malate [periplasm]

727. Malate transport via proton symport (2 H), periplasmatic (MALt2_2pp)
   2 proton [periplasm] + L-malate [periplasm] => 2 proton [cytosol] + L-malate [cytosol]

728. L-malate reversible transport via proton symport, periplasmatic (MALt2rpp)
   proton [periplasm] + L-malate [periplasm] <=> proton [cytosol] + L-malate [cytosol]

729. D-Mannose 6-phosphate diffusion extracellular to periplasm (MAN6Ptex)
   D-Mannose 6-phosphate [extracellular space] <=> D-Mannose 6-phosphate [periplasm]

730. Mannose-6-phosphate transport via phosphate antiport, periplasmatic (MAN6Pt6_2pp)
   D-Mannose 6-phosphate [periplasm] + 2 hydrogenphosphate [cytosol] => D-Mannose 6-phosphate [cytosol] + 2 hydrogenphosphate [periplasm]

731. mannotriose (beta-1,4) diffusion extracellular to periplasm (MANTRtex)
   mannotriose (beta-1,4) [extracellular space] <=> mannotriose (beta-1,4) [periplasm]

732. mannotriose transport via ABC transporter, periplasmatic (MANTRabcpp)
   ATP [cytosol] + Water [cytosol] + mannotriose (beta-1,4) [periplasm] => ADP [cytosol] + proton [cytosol] + mannotriose (beta-1,4) [cytosol] + hydrogenphosphate [cytosol]

733. D-Mannose diffusion extracellular to periplasm (MANtex)
   D-Mannose [extracellular space] <=> D-Mannose [periplasm]

734. mannose transport via ABC transporter, periplasmatic (MANabcpp)
   ATP [cytosol] + Water [cytosol] + D-Mannose [periplasm] => ADP [cytosol] + proton [cytosol] + D-Mannose [cytosol] + hydrogenphosphate [cytosol]

735. D-mannose transport via PEP:Pyr PTS, periplasmatic (MANptspp)
   D-Mannose [periplasm] + Phosphoenolpyruvate [cytosol] => D-Mannose 6-phosphate [cytosol] + Pyruvate [cytosol]

736. Midazolam-Glucuronide diffusion extracellular to periplasm (MDZGLCtex)
   Midazolam-Glucuronide [extracellular space] <=> Midazolam-Glucuronide [periplasm]

737. Glucuronate transport in via proton symport Midazolam-glucuronide, periplasmatic (MDZGLCt2pp)
   proton [periplasm] + Midazolam-Glucuronide [periplasm] => proton [cytosol] + Midazolam-Glucuronide [cytosol]

738. Midazolam Glucuronide diffusion extracellular to periplasm (MDZ_GLCtex)
   Midazolam Glucuronide [extracellular space] <=> Midazolam Glucuronide [periplasm]

739. Glucuronate transport in via proton symport Midazolam Glucuronide, periplasmatic (MDZ_GLCt2pp)
   proton [periplasm] + Midazolam Glucuronide [periplasm] => proton [cytosol] + Midazolam Glucuronide [cytosol]

740. beta-glucuronidase reaction product export Midazolam, periplasmatic (MDZtepp)
   Midazolam [cytosol] => Midazolam [periplasm]

741. Midazolam diffusion extracellular to periplasm (MDZtex)
   Midazolam [extracellular space] <=> Midazolam [periplasm]

742. Melibiose diffusion extracellular to periplasm (MELIBtex)
   Melibiose [extracellular space] <=> Melibiose [periplasm]

743. Melibiose transport in via symport, reversible, periplasmatic (MELIBt2rpp)
   proton [periplasm] + Melibiose [periplasm] <=> proton [cytosol] + Melibiose [cytosol]

744. methanol diffusion extracellular to periplasm (MEOHtex)
   methanol [extracellular space] <=> methanol [periplasm]

745. Methanol Diffusion, periplasmatic (MEOHt2pp)
   methanol [periplasm] <=> methanol [cytosol]

746. L-methionyl-L-alanine diffusion extracellular to periplasm (METALAtex)
   L-methionyl-L-alanine [extracellular space] <=> L-methionyl-L-alanine [periplasm]

747. L-methionyl-L-alanine transport via ABC system, periplasmatic (METALAabcpp)
   ATP [cytosol] + Water [cytosol] + L-methionyl-L-alanine [periplasm] => ADP [cytosol] + proton [cytosol] + L-methionyl-L-alanine [cytosol] + hydrogenphosphate [cytosol]

748. L-methionine-R-sulfoxide diffusion extracellular to periplasm (METSOX_R_Ltex)
   L-methionine-R-sulfoxide [extracellular space] <=> L-methionine-R-sulfoxide [periplasm]

749. L-methionine R-oxide transport via ABC system, periplasmatic (METSOX2abcpp)
   ATP [cytosol] + Water [cytosol] + L-methionine-R-sulfoxide [periplasm] => ADP [cytosol] + proton [cytosol] + L-methionine-R-sulfoxide [cytosol] + hydrogenphosphate [cytosol]

750. L-Methionine Sulfoxide diffusion extracellular to periplasm (METSOX_S_Ltex)
   L-Methionine Sulfoxide [extracellular space] <=> L-Methionine Sulfoxide [periplasm]

751. L-methionine S-oxide transport via ABC system, periplasmatic (METSOX1abcpp)
   ATP [cytosol] + Water [cytosol] + L-Methionine Sulfoxide [periplasm] => ADP [cytosol] + proton [cytosol] + L-Methionine Sulfoxide [cytosol] + hydrogenphosphate [cytosol]

752. D-Methionine diffusion extracellular to periplasm (MET_Dtex)
   D-Methionine [extracellular space] <=> D-Methionine [periplasm]

753. D-methionine transport via ABC system, periplasmatic (METDabcpp)
   ATP [cytosol] + Water [cytosol] + D-Methionine [periplasm] => ADP [cytosol] + proton [cytosol] + D-Methionine [cytosol] + hydrogenphosphate [cytosol]

754. L-methionine diffusion extracellular to periplasm (MET_Ltex)
   L-methionine [extracellular space] <=> L-methionine [periplasm]

755. L-methionine transport via ABC system, periplasmatic (METabcpp)
   ATP [cytosol] + Water [cytosol] + L-methionine [periplasm] => ADP [cytosol] + proton [cytosol] + L-methionine [cytosol] + hydrogenphosphate [cytosol]

756. magnesium diffusion extracellular to periplasm (MG2tex)
   magnesium [extracellular space] <=> magnesium [periplasm]

757. magnesium transport via ABC system, periplasmatic (MG2abcpp)
   ATP [cytosol] + Water [cytosol] + magnesium [periplasm] => ADP [cytosol] + proton [cytosol] + magnesium [cytosol] + hydrogenphosphate [cytosol]

758. magnesium transport in/out via permease (no H+), periplasmatic (MGt5pp)
   magnesium [cytosol] <=> magnesium [periplasm]

759. Misonidazole Glucuronide diffusion extracellular to periplasm (MISO_GLCtex)
   Misonidazole Glucuronide [extracellular space] <=> Misonidazole Glucuronide [periplasm]

760. Glucuronate transport in via proton symport Misonidazole Glucuronide, periplasmatic (MISO_GLCt2pp)
   proton [periplasm] + Misonidazole Glucuronide [periplasm] => proton [cytosol] + Misonidazole Glucuronide [cytosol]

761. beta-glucuronidase reaction product export Misonidazole, periplasmatic (MISOtepp)
   Misonidazole [cytosol] => Misonidazole [periplasm]

762. Misonidazole diffusion extracellular to periplasm (MISOtex)
   Misonidazole [extracellular space] <=> Misonidazole [periplasm]

763. Menaquinone Secretion/ Uptake (Menaquinone 8), periplasmatic (MK8tpp)
   Menaquinone 8 [cytosol] <=> Menaquinone 8 [periplasm]

764. Menaquinone 8 diffusion extracellular to periplasm (MQN8tex)
   Menaquinone 8 [extracellular space] <=> Menaquinone 8 [periplasm]

765. Mn2+ diffusion extracellular to periplasm (MN2tex)
   Mn2+ [extracellular space] <=> Mn2+ [periplasm]

766. manganese transport via ABC system, periplasmatic (MNabcpp)
   ATP [cytosol] + Water [cytosol] + Mn2+ [periplasm] => ADP [cytosol] + proton [cytosol] + Mn2+ [cytosol] + hydrogenphosphate [cytosol]

767. manganese transport in via proton symport, periplasmatic (MNt2pp)
   proton [periplasm] + Mn2+ [periplasm] => proton [cytosol] + Mn2+ [cytosol]

768. D-Mannitol diffusion extracellular to periplasm (MNLtex)
   D-Mannitol [extracellular space] <=> D-Mannitol [periplasm]